A KEGG organism pathway
Organism: Buchnera aphidicola (Aphis glycines) (Prokaryotes > Bacteria > Enterobacteria > Buchnera)
The steps and any description are KEGG's general ones. This genome's genes are matched to them by orthology.

Reactions:
- di-trans,poly-cis-Undecaprenyl diphosphate => di-trans,poly-cis-Undecaprenyl phosphate. di-trans,poly-cis-Undecaprenyl diphosphate + H2O <=> di-trans,poly-cis-Undecaprenyl phosphate + Orthophosphate (R05627, EC 3.6.1.27). Catalysed by undecaprenyl-diphosphatase: IX46_00320.

The pathway described above: Teichoic acid biosynthesis - Buchnera aphidicola (Aphis glycines)
KEGG pathway baph00552
Class: Metabolism > Glycan biosynthesis and metabolism
